Benzoate degradation in Escherichia coli KTE123
Subsystem of AGORA2 Escherichia coli KTE123, a genome-scale metabolic model of Escherichia coli KTE123, version 2.01. It holds 3 reactions and 2 genes.

reaction | equation | compartment | EC | gene rule | PMID
3OXCOAT: 3-oxoadipyl-CoA thiolase | CoA + 3-Oxoadipyl-CoA -> Acetyl-CoA + Succinyl-CoA | cytosol | 2.3.1.174 | - | -
BZDIOLDH: 1,2-dihydrodihydroxybenzoate dehydrogenase | cis-1,2-dihydroxycyclohexa-3,5-diene-1-carboxylate + NAD+ -> Catechol + CO2 + H+ + NADH | cytosol | 1.3.1.25 | WP_000347625.1 | -
BZLFCL: benzoylformate carboxy-lyase | Benzoylformate + H+ <-> Benzaldehyde + CO2 | cytosol | - | A1YA_RS0125390 | -